Urea cycle in Streptococcus pneumoniae GA47502
Subsystem of AGORA2 Streptococcus pneumoniae GA47502, a genome-scale metabolic model of Streptococcus pneumoniae GA47502, version 2.01. It holds 4 reactions and 2 genes.

- L-Glutamate 5-semialdehyde => 1-Pyrroline-5-carboxylate + H2O + H+ in the cytosol. L-Glutamate 5-Semialdehyde Dehydratase (Spontaneous), no gene assigned. Rhea 28237; KEGG R03314; MetaNetX MNXR99897.
- Carbamoyl phosphate + Ornithine <=> L-citrulline + H+ + phosphate in the cytosol. ornithine carbamoyltransferase (EC 2.1.3.3), encoded by 760839.3.2256_21.peg. MetaNetX MNXR51003.
- H+ + Ornithine => CO2 + Putrescine in the cytosol. Ornithine Decarboxylase (EC 4.1.1.17), no gene assigned. Rhea 22967; KEGG R00670; MetaNetX MNXR102209.
- S-Adenosylmethioninamine + Putrescine => 5-Methylthioadenosine + H+ + Spermidine in the cytosol. Spermidine Synthase (EC 2.5.1.16), encoded by SPAR98_RS08095. KEGG R01920; MetaNetX MNXR95860.

Genes: 760839.3.2256_21.peg, SPAR98_RS08095